One subsystem of Path2Models BMID000000142034, a genome-scale metabolic model of Pseudomonas putida (strain W619): 6 reactions and 14 genes.
The model assigns no subsystems; reactions are grouped by the KEGG pathway of their KEGG reaction, so a group may be only a fragment of its pathway. Arrows are two-way because the pipeline did not curate directions.

reaction | equation | compartment | EC | gene rule | PMID
3-methylcrotonyl-CoA:acetyl-CoA C-acyltransferase | CoA + 5-methyl-3-oxo-4-hexenoyl-CoA <=> acetyl-CoA(4-) + 3-methylbut-2-enoyl-CoA | intracellular | 2.3.1.16 | PputW619_1653 or PputW619_2629 | -
7-methyl-3-oxo-6-octenoyl-CoA:acetyl-CoA C-acyltransferase | CoA + 7-methyl-3-oxooct-6-enoyl-CoA OK <=> acetyl-CoA(4-) + 5-methylhex-4-enoyl-CoA | intracellular | 2.3.1.-, 2.3.1.16 | PputW619_1653 or PputW619_2629 | -
R08092 | FADH2 + (2E)-5-methylhexa-2,4-dienoyl-CoA <=> 5-methylhex-4-enoyl-CoA + FAD | intracellular | 1.3.99.- | PputW619_2885 or PputW619_3455 or PputW619_4832 or PputW619_4834 | -
3-hydroxy-5-methylhex-4-enoyl-CoA:NAD+ oxidoreductase | H(+) + NADH(2-) + 5-methyl-3-oxo-4-hexenoyl-CoA <=> 3-hydroxy-5-methylhex-4-enoyl-CoA + NAD(+) | intracellular | 1.1.1.35 | PputW619_1652 | -
3-hydroxy-5-methylhex-4-enoyl-CoA hydro-lyase | H2O + (2E)-5-methylhexa-2,4-dienoyl-CoA <=> 3-hydroxy-5-methylhex-4-enoyl-CoA | intracellular | 4.2.1.-, 4.2.1.17 | PputW619_1454 or PputW619_1652 or PputW619_1841 or PputW619_2625 or PputW619_3343 or PputW619_3454 | -
3-hydroxy-3-(4-methylpent-3-en-1-yl)glutaryl-CoA acetate-lyase (7-methyl-3-oxooct-6-enoyl-CoA-forming) | 4 H(+) + acetate + 7-methyl-3-oxooct-6-enoyl-CoA OK <=> 4 H(+) + 3-hydroxy-3-(4-methylpent-3-en-1-yl)glutaryl-CoA(5-) | intracellular | 4.1.3.26, 4.1.3.4 | PputW619_1943 or PputW619_2559 | -

Genes: PputW619_1653, PputW619_2629, PputW619_1652, PputW619_2885, PputW619_3455, PputW619_4832, PputW619_4834, PputW619_1454, PputW619_1841, PputW619_2625, PputW619_3343, PputW619_3454, PputW619_1943, PputW619_2559

Subsystem: Geraniol degradation